Pathway: Cationic antimicrobial peptide (CAMP) resistance - Xanthomonas citri pv. citri UI7
KEGG pathway xcu01503
Organism: Xanthomonas citri pv. citri UI7 (Prokaryotes > Bacteria > other Gammaproteobacteria > Xanthomonas)
Genes are placed on KEGG's reference pathway by orthology. The organism may not use every step.
Class: Human Diseases > Drug resistance: antimicrobial

Interactions and regulation (reference wiring, genes placed by orthology):
- C18G peptide activates J159_04151 [phoQ].
- J159_04151 [phoQ] activates J159_04152 [phoP].
- J159_02661 [acrA] group (J159_02661 [acrA], J159_03487 [acrA], J159_03010 [acrA], J159_02211 [acrA]) binds J159_02662 [acrB]/J159_03486 [acrB].
- The complex of J159_02661 [acrA] group + J159_02662 [acrB]/J159_03486 [acrB] binds J159_03623 [tolC].
- J159_01551 [lpxA] activates KDO2-lipid A.

Genes:
- J159_04151: Signal transduction histidine kinase [K07637; EC 2.7.13.3]
- J159_04152: Response regulators consisting of a CheY-like receiver domain and a winged-helix DNA-binding domain [K07660]
- J159_01356: putative membrane-associated, metal-dependent hydrolase [K03760; EC 2.7.8.43]
- J159_01923: N-acetylmuramoyl-L-alanine amidase [K01448; EC 3.5.1.28]
- J159_02566: N-acetylmuramoyl-L-alanine amidase [K01448; EC 3.5.1.28]
- J159_01461: periplasmic serine protease, Do/DeqQ family [K04771; EC 3.4.21.107]
- J159_00841: Thiol:disulfide interchange protein DsbA [K03673; EC 1.8.4.15]
- J159_00842: Thiol:disulfide interchange protein DsbA [K03673; EC 1.8.4.15]
- J159_02661: RND family efflux transporter, MFP subunit [K03585]
- J159_03487: RND family efflux transporter, MFP subunit [K03585]
- J159_03010: RND family efflux transporter, MFP subunit [K03585]
- J159_02211: RND family efflux transporter, MFP subunit [K03585]
- J159_02662: The (Largely Gram-negative Bacterial) Hydrophobe/Amphiphile Efflux-1 (HAE1) Family [K18138]
- J159_03486: Cation/multidrug efflux pump [K18138]
- J159_03623: type I secretion outer membrane protein, TolC family [K12340]
- J159_01551: acyl-[acyl-carrier-protein]--UDP-N-acetylglucosamine O-acyltransferase [K00677; EC 2.3.1.129]
- J159_01511: hypothetical protein [K14205; EC 2.3.2.3]
